Metabolic pathways - Pseudonaja textilis (eastern brown snake) (part 12 of 13)
KEGG pathway ptex01100
Organism: Pseudonaja textilis (eastern brown snake) (Eukaryotes > Animals > Reptiles > Squamata)
Derived from the reference map by orthology, which does not show that the pathway is active here.

[Further reactions]
- CMP-N-trimethyl-2-aminoethylphosphonate <=> Diacylglyceryl-N-trimethyl-2-aminoethylphosphonate. CMP-N-trimethyl-2-aminoethylphosphonate + 1,2-Diacyl-sn-glycerol <=> CMP + Diacylglyceryl-N-trimethyl-2-aminoethylphosphonate (R04922, EC 2.7.8.2). Catalysed by diacylglycerol cholinephosphotransferase: CHPT1; choline/ethanolamine phosphotransferase: CEPT1.
- beta-D-Fructose 2,6-bisphosphate <=> beta-D-Fructose 6-phosphate. beta-D-Fructose 2,6-bisphosphate + H2O <=> beta-D-Fructose 6-phosphate + Orthophosphate (R02731, EC 3.1.3.46). Catalysed by 6-phosphofructo-2-kinase / fructose-2,6-biphosphatase 3: PFKFB3 (113450398); fructose-2,6-bisphosphatase: TIGAR (113437061).
- beta-D-Fructose 6-phosphate <=> alpha-D-Glucose 6-phosphate. alpha-D-Glucose 6-phosphate <=> beta-D-Fructose 6-phosphate (R02740, EC 5.3.1.9). Catalysed by glucose-6-phosphate isomerase: 113452500, GPI.
- 2-Deoxy-D-ribose 1-phosphate <=> 2-Deoxy-D-ribose 5-phosphate (R02749, EC 5.4.2.7). Catalysed by phosphoglucomutase / phosphopentomutase: PGM2.
- 2-Deoxy-D-ribose 5-phosphate <=> D-Glyceraldehyde 3-phosphate. 2-Deoxy-D-ribose 5-phosphate <=> D-Glyceraldehyde 3-phosphate + Acetaldehyde (R01066, EC 4.1.2.4). Catalysed by deoxyribose-phosphate aldolase: DERA (113444791).
- 2-Deoxy-D-ribose 5-phosphate <=> Deoxyribose. 2-Deoxy-D-ribose 5-phosphate + ADP <=> Deoxyribose + ATP (R02750, EC 2.7.1.15). Catalysed by ribokinase: RBKS.
- 3-Oxoacyl-[acyl-carrier protein] <=> (3R)-3-Hydroxyacyl-[acyl-carrier protein]. (3R)-3-Hydroxyacyl-[acyl-carrier protein] + NADP+ <=> 3-Oxoacyl-[acyl-carrier protein] + NADPH + H+ (R02767, EC 1.1.1.-). Catalysed by carbonyl reductase 4 / 3-oxoacyl-[acyl-carrier protein] reductase beta subunit: CBR4.
- (3R)-3-Hydroxyacyl-[acyl-carrier protein] <=> trans-2,3-Dehydroacyl-[acyl-carrier protein]. (3R)-3-Hydroxyacyl-[acyl-carrier protein] <=> trans-2,3-Dehydroacyl-[acyl-carrier protein] + H2O (R10208, EC 4.2.1.-). Catalysed by 3-hydroxyacyl-thioester dehydratase, animal type: HTD2.
- P1,P4-Bis(5'-xanthosyl) tetraphosphate <=> XTP. P1,P4-Bis(5'-xanthosyl) tetraphosphate + H2O <=> XTP + Xanthosine 5'-phosphate (R02805, EC 3.6.1.17). Catalysed by bis(5'-nucleosidyl)-tetraphosphatase: NUDT2.
- XTP <=> Xanthosine 5'-phosphate. XTP + H2O <=> Xanthosine 5'-phosphate + Diphosphate (R02720, EC 3.6.1.66). Catalysed by XTP/dITP diphosphohydrolase: ITPA.
- 21-Deoxycortisol <=> Cortisol. 21-Deoxycortisol + [Reduced NADPH---hemoprotein reductase] + Oxygen <=> Cortisol + [Oxidized NADPH---hemoprotein reductase] + H2O (R02838, EC 1.14.14.16). Catalysed by steroid 21-monooxygenase: CYP21A2.
- Pantetheine <=> Pantetheine 4'-phosphate. ATP + Pantetheine <=> ADP + Pantetheine 4'-phosphate (R02971, EC 2.7.1.33). Catalysed by type II pantothenate kinase: PANK1, 113447611, PANK2.
- Pantetheine <=> Pantothenate. Pantetheine + H2O <=> Pantothenate + Cysteamine (R02973, EC 3.5.1.92). Catalysed by pantetheine hydrolase: VNN1 (113439597), 113439601.
- Leukotriene B4 <=> Leukotriene A4. Leukotriene A4 + H2O <=> Leukotriene B4 (R03057, EC 3.3.2.6). Catalysed by leukotriene-A4 hydrolase: LTA4H (113434895).
- Leukotriene A4 <=> 5(S)-HPETE. 5(S)-HPETE <=> Leukotriene A4 + H2O (R03058, EC 1.13.11.34). Catalysed by arachidonate 5-lipoxygenase: ALOX5 (113448132).
- 5(S)-HPETE <=> Arachidonate. Arachidonate + Oxygen <=> 5(S)-HPETE (R01595, EC 1.13.11.34). Catalysed by arachidonate 5-lipoxygenase: ALOX5.
- 5(S)-HPETE <=> 5(S)-HETE. 2 Glutathione + 5(S)-HPETE <=> Glutathione disulfide + 5(S)-HETE + H2O (R07034, EC 1.11.1.12). Catalysed by phospholipid-hydroperoxide glutathione peroxidase: GPX4.
- Leukotriene C4 <=> Leukotriene A4. Leukotriene A4 + Glutathione <=> Leukotriene C4 (R03059, EC 4.4.1.20). Catalysed by leukotriene-C4 synthase: LTC4S (113433798).
- 3-Mercaptolactate <=> Mercaptopyruvate. 3-Mercaptolactate + NAD+ <=> Mercaptopyruvate + NADH + H+ (R03104, EC 1.1.1.27). Catalysed by L-lactate dehydrogenase: 113440255, LDHB.
- N-Formyl-L-aspartate <=> L-Aspartate. N-Formyl-L-aspartate + H2O <=> Formate + L-Aspartate (R00526, EC 3.5.1.15). Catalysed by aspartoacylase: ASPA.
- 4-Trimethylammoniobutanal <=> 4-Trimethylammoniobutanoate. 4-Trimethylammoniobutanal + NAD+ + H2O <=> 4-Trimethylammoniobutanoate + NADH + H+ (R03283, EC 1.2.1.3, 1.2.1.47). Catalysed by aldehyde dehydrogenase (NAD+): ALDH16A1, ALDH2, ALDH3A2; aldehyde dehydrogenase family 9 member A1: ALDH9A1; aldehyde dehydrogenase family 7 member A1: ALDH7A1.
- 4-Trimethylammoniobutanoate <=> Carnitine. 4-Trimethylammoniobutanoate + 2-Oxoglutarate + Oxygen <=> Carnitine + Succinate + CO2 (R02397, EC 1.14.11.1). Catalysed by gamma-butyrobetaine dioxygenase: BBOX1 (113440094).
- Pseudouridine <=> Pseudouridine 5'-phosphate. ATP + Pseudouridine <=> ADP + Pseudouridine 5'-phosphate (R03315, EC 2.7.1.83). Catalysed by pseudouridylate synthase / pseudouridine kinase: 113435178.
- D-myo-Inositol 1,3-bisphosphate <=> Inositol 1-phosphate. D-myo-Inositol 1,3-bisphosphate + H2O <=> Inositol 1-phosphate + Orthophosphate (R03330, EC 3.1.3.64). Catalysed by myotubularin: MTM1.
- Protein lysine <=> Procollagen 5-hydroxy-L-lysine. Protein lysine + 2-Oxoglutarate + Oxygen <=> Procollagen 5-hydroxy-L-lysine + Succinate + CO2 (R03376, EC 1.14.11.4). Catalysed by procollagen-lysine,2-oxoglutarate 5-dioxygenase 1: PLOD1 (113450063); procollagen-lysine,2-oxoglutarate 5-dioxygenase 2: PLOD2 (113436878); lysyl hydroxylase/galactosyltransferase/glucosyltransferase: PLOD3 (113449472).
- Procollagen 5-hydroxy-L-lysine <=> 5-(D-Galactosyloxy)-L-lysine-procollagen. UDP-alpha-D-galactose + Procollagen 5-hydroxy-L-lysine <=> UDP + 5-(D-Galactosyloxy)-L-lysine-procollagen (R03380, EC 2.4.1.50). Catalysed by collagen beta-1,O-galactosyltransferase: COLGALT2 (113438062), COLGALT1 (113444813); lysyl hydroxylase/galactosyltransferase/glucosyltransferase: PLOD3.
- L-Hydroxylysine <=> 5-Phosphooxy-L-lysine. GTP + L-Hydroxylysine <=> GDP + 5-Phosphooxy-L-lysine (R03378, EC 2.7.1.81). Catalysed by hydroxylysine kinase: HYKK (113442189).
- 5-Phosphooxy-L-lysine <=> L-2-Aminoadipate 6-semialdehyde. 5-Phosphooxy-L-lysine + H2O <=> L-2-Aminoadipate 6-semialdehyde + Ammonia + Orthophosphate (R10270, EC 4.2.3.134). Catalysed by 5-phosphonooxy-L-lysine phospho-lyase: 113433779.
- 1-(1-Alkenyl)-sn-glycero-3-phosphoethanolamine <=> sn-Glycero-3-phosphoethanolamine. 1-(1-Alkenyl)-sn-glycero-3-phosphoethanolamine + H2O <=> Aldehyde + sn-Glycero-3-phosphoethanolamine (R03415, EC 3.3.2.2). Catalysed by alkenylglycerophosphocholine hydrolase: TMEM86A (113440259), TMEM86B (113443628).
- N6,N6,N6-Trimethyl-L-lysine <=> (3S)-3-Hydroxy-N6,N6,N6-trimethyl-L-lysine. N6,N6,N6-Trimethyl-L-lysine + 2-Oxoglutarate + Oxygen <=> (3S)-3-Hydroxy-N6,N6,N6-trimethyl-L-lysine + Succinate + CO2 (R03451, EC 1.14.11.8). Catalysed by trimethyllysine dioxygenase: TMLHE (113437829).
- 1D-myo-Inositol 3,4,5,6-tetrakisphosphate <=> 1D-myo-Inositol 1,3,4,5,6-pentakisphosphate. ATP + 1D-myo-Inositol 3,4,5,6-tetrakisphosphate <=> ADP + 1D-myo-Inositol 1,3,4,5,6-pentakisphosphate (R03479, EC 2.7.1.134). Catalysed by inositol-1,3,4-trisphosphate 5/6-kinase / inositol-tetrakisphosphate 1-kinase: ITPK1.
- Phylloquinone <=> Vitamin K1 epoxide. Phylloquinone + Oxidized dithiothreitol + H2O <=> Vitamin K1 epoxide + Dithiothreitol (R03511, EC 1.17.4.4). Catalysed by vitamin-K-epoxide reductase (warfarin-sensitive): VKORC1L1 (113441564), VKORC1 (113449986).
- Vitamin K1 epoxide <=> Phylloquinol. Gla protein + Vitamin K1 epoxide + H2O <=> Gla protein precursor + Phylloquinol + CO2 + Oxygen (R05144, EC 4.1.1.90). Catalysed by vitamin K-dependent gamma-carboxylase: GGCX (113445859).
- 2-Hydroxyglutarate <=> 2-Oxoglutarate. 2-Hydroxyglutarate + FAD <=> 2-Oxoglutarate + FADH2 (R03534, EC 1.1.99.2). Catalysed by 2-hydroxyglutarate dehydrogenase: L2HGDH (113435147).
- Carbamate <=> Carbamoyl phosphate. ATP + Carbamate <=> ADP + Carbamoyl phosphate (R01395, EC 6.3.5.5). Catalysed by carbamoyl-phosphate synthase / aspartate carbamoyltransferase / dihydroorotase: CAD.
- L-Selenocysteine <=> L-Alanine + Hydrogen selenide. L-Selenocysteine + Reduced acceptor <=> Hydrogen selenide + L-Alanine + Acceptor (R03599, EC 4.4.1.16). Catalysed by selenocysteine lyase: SCLY (113436750).
- Hydrogen selenide <=> Selenophosphoric acid. ATP + Hydrogen selenide + H2O <=> AMP + Selenophosphoric acid + Orthophosphate (R03595, EC 2.7.9.3). Catalysed by selenide, water dikinase: 113443436, SEPHS1 (113444358).
- Selenophosphoric acid <=> L-Selenocysteinyl-tRNA(Sec). O-Phosphoseryl-tRNA(Sec) + Selenophosphoric acid + H2O <=> L-Selenocysteinyl-tRNA(Sec) + 2 Orthophosphate (R08224, EC 2.9.1.2). Catalysed by O-phospho-L-seryl-tRNASec:L-selenocysteinyl-tRNA synthase: SEPSECS (113435747).
- Linoleate <=> Phosphatidylcholine. Phosphatidylcholine + H2O <=> 1-Acyl-sn-glycero-3-phosphocholine + Linoleate (R07064, EC 3.1.1.4). Catalysed by secretory phospholipase A2: PLA2G12A, PLA2G10, 113441651, 113441652, PLA2G12B, 113446192, 113449729, 113449730, 113449733, PLA2G3, PLA2G1B; phospholipase B1, membrane-associated: PLB1; cytosolic phospholipase A2: PLA2G4A, 113438524, 113438533, 113438543, 113438555, 113438568, 113438574, 113438593, 113439154, PLA2G4F, 113442234, PLA2G4C; HRAS-like suppressor 3: 113436500, 113446599, 113454623.
- Glutaminyl-tRNA <=> L-Glutamine. ATP + L-Glutamine + tRNA(Gln) <=> AMP + Diphosphate + Glutaminyl-tRNA (R03652, EC 6.1.1.18). Catalysed by glutaminyl-tRNA synthetase: QARS1 (113447630).
- L-Dopachrome <=> 5,6-Dihydroxyindole-2-carboxylate (R03673, EC 5.3.3.12). Catalysed by dopachrome tautomerase: DCT (113441366).
- 5,6-Dihydroxyindole-2-carboxylate <=> 5,6-Indolequinone-2-carboxylic acid. 2 5,6-Dihydroxyindole-2-carboxylate + Oxygen <=> 2 5,6-Indolequinone-2-carboxylic acid + 2 H2O (R08965, EC 1.14.18.-). Catalysed by tyrosinase-related protein 1: TYRP1 (113447921).
- 5,6-Dihydroxyindole <=> Indole-5,6-quinone. 2 5,6-Dihydroxyindole + Oxygen <=> 2 Indole-5,6-quinone + 2 H2O (R04884, EC 1.14.18.1). Catalysed by tyrosinase: TYR.
- 2-Dehydro-3-deoxy-L-fuconate <=> L-Fuconate. L-Fuconate <=> 2-Dehydro-3-deoxy-L-fuconate + H2O (R03688, EC 4.2.1.68). Catalysed by L-fuconate dehydratase: ENOSF1 (113435493).
- Aminoacetone <=> Methylglyoxal. Aminoacetone + H2O + Oxygen <=> Methylglyoxal + Ammonia + Hydrogen peroxide (R02529, EC 1.4.3.21). Catalysed by primary-amine oxidase: 113439728, 113449815.
- Linoleoyl-CoA <=> gamma-Linolenoyl-CoA. Linoleoyl-CoA + 2 Ferrocytochrome b5 + Oxygen + 2 H+ <=> gamma-Linolenoyl-CoA + 2 Ferricytochrome b5 + 2 H2O (R03814, EC 1.14.19.3). Catalysed by acyl-CoA 6-desaturase (Delta-6 desaturase): 113440355.
- Phylloquinone <=> Phylloquinol. Phylloquinone + NADH + H+ <=> Phylloquinol + NAD+ (R03816, EC 1.6.5.2). Catalysed by NAD(P)H dehydrogenase (quinone): NQO1.
- Tryparedoxin <=> Tryparedoxin disulfide. 2'-Deoxyribonucleoside diphosphate + Tryparedoxin disulfide + H2O <=> Ribonucleoside diphosphate + Tryparedoxin (R08363, EC 1.17.4.1). Catalysed by ribonucleoside-diphosphate reductase subunit M1: RRM1; ribonucleoside-diphosphate reductase subunit M2: RRM2B, RRM2.
- Protein lysine <=> Protein N6-methyl-L-lysine. Protein lysine + S-Adenosyl-L-methionine <=> Protein N6-methyl-L-lysine + S-Adenosyl-L-homocysteine (R03875, EC 2.1.1.354, 2.1.1.355, 2.1.1.356, 2.1.1.357, 2.1.1.359, 2.1.1.360, 2.1.1.361, 2.1.1.364, 2.1.1.367, 2.1.1.370, 2.1.1.371, 2.1.1.60). Catalysed by [histone H3]-lysine9 N-methyltransferase (ecotropic virus integration site 1 protein): 113439707, MECOM (113439788); [histone H3]-lysine4 N-trimethyltransferase ASH1L: ASH1L (113446585); [histone H3]-lysine4 N-trimethyltransferase MLL1: KMT2A (113441927); [histone H3]-lysine4 N-trimethyltransferase MLL3: KMT2C (113448992); [histone H3]-lysine4 N-trimethyltransferase MLL5: KMT2E (113436879); [histone H3]-lysine9 N-trimethyltransferase SUV39H: SUV39H1 (113443263); [histone H3]-lysine9 N-trimethyltransferase EHMT: EHMT1 (113443967), EHMT2 (113449073); [histone H3]-lysine4 N-trimethyltransferase SETD1: SETD1B (113448694), 113452159; [histone H3]-lysine36 N-trimethyltransferase: SETD2 (113452005); [histone H3]-lysine36 N-dimethyltransferase NSD2: NSD2 (113449378); [histone H3]-lysine4 N-dimethyltransferase / [histone H3]-lysine27 N-dimethyltransferase: 113445632, NSD3 (113445684); [histone H3]-lysine4/36 N-trimethyltransferase SMYD: SMYD3 (113433106), SMYD2 (113433277), SMYD1 (113447262); [histone H3]-lysine79 N-trimethyltransferase: DOT1L (113435272); [histone H4]-lysine20 N-methyltransferase SETD8: KMT5A (113448664); [histone H3]-lysine27 N-trimethyltransferase EZH2: EZH2 (113437363); [histone H3]-lysine4 N-methyltransferase: SETD7 (113434727); [histone H3]-lysine9 N-trimethyltransferase PRDM2: PRDM2 (113449723); [histone H3]-lysine36 N-dimethyltransferase SETMAR: 113451183; [histone H3]-lysine4 N-trimethyltransferase MLL4: KMT2B (113437418); [histone H3]-lysine36 N-dimethyltransferase NSD1: NSD1 (113455092); [histone H3]-lysine27 N-trimethyltransferase EZH1: EZH1 (113447275); [histone H3]-lysine9 N-trimethyltransferase SETDB2: SETDB2 (113440927); calmodulin-lysine N-methyltransferase: CAMKMT (113433326); [histone H4]-lysine20 N-methyltransferase PRDM6: PRDM6 (113445479); [histone H3]-lysine9 N-methyltransferase: PRDM16 (113451882).
- Protein N6-methyl-L-lysine <=> Protein N6,N6-dimethyl-L-lysine. S-Adenosyl-L-methionine + Protein N6-methyl-L-lysine <=> S-Adenosyl-L-homocysteine + Protein N6,N6-dimethyl-L-lysine (R04866, EC 2.1.1.354, 2.1.1.355, 2.1.1.356, 2.1.1.357, 2.1.1.359, 2.1.1.360, 2.1.1.362, 2.1.1.370, 2.1.1.371, 2.1.1.60). Catalysed by [histone H3]-lysine4 N-trimethyltransferase ASH1L: ASH1L; [histone H3]-lysine4 N-trimethyltransferase MLL1: KMT2A; [histone H3]-lysine4 N-trimethyltransferase MLL3: KMT2C; [histone H3]-lysine4 N-trimethyltransferase MLL5: KMT2E; [histone H3]-lysine9 N-trimethyltransferase SUV39H: SUV39H1; [histone H3]-lysine9 N-trimethyltransferase EHMT: EHMT1, EHMT2; [histone H3]-lysine4 N-trimethyltransferase SETD1: SETD1B, 113452159; [histone H3]-lysine36 N-trimethyltransferase: SETD2; [histone H3]-lysine36 N-dimethyltransferase NSD2: NSD2; [histone H3]-lysine4 N-dimethyltransferase / [histone H3]-lysine27 N-dimethyltransferase: 113445632, NSD3; [histone H3]-lysine4/36 N-trimethyltransferase SMYD: SMYD3, SMYD2, SMYD1; [histone H3]-lysine79 N-trimethyltransferase: DOT1L; [histone H4]-N-methyl-L-lysine20 N-methyltransferase: KMT5B (113440324), KMT5C (113443539); [histone H3]-lysine27 N-trimethyltransferase EZH2: EZH2; [histone H3]-lysine9 N-trimethyltransferase PRDM2: PRDM2; [histone H3]-lysine36 N-dimethyltransferase SETMAR: 113451183; [histone H3]-lysine4 N-trimethyltransferase MLL4: KMT2B; [histone H3]-lysine36 N-dimethyltransferase NSD1: NSD1; [histone H3]-lysine27 N-trimethyltransferase EZH1: EZH1; [histone H3]-lysine9 N-trimethyltransferase SETDB2: SETDB2; calmodulin-lysine N-methyltransferase: CAMKMT.
- Protein N6,N6-dimethyl-L-lysine <=> Protein N6,N6,N6-trimethyl-L-lysine. S-Adenosyl-L-methionine + Protein N6,N6-dimethyl-L-lysine <=> S-Adenosyl-L-homocysteine + Protein N6,N6,N6-trimethyl-L-lysine (R04867, EC 2.1.1.354, 2.1.1.355, 2.1.1.356, 2.1.1.359, 2.1.1.360, 2.1.1.366, 2.1.1.60). Catalysed by [histone H3]-lysine4 N-trimethyltransferase ASH1L: ASH1L; [histone H3]-lysine4 N-trimethyltransferase MLL1: KMT2A; [histone H3]-lysine4 N-trimethyltransferase MLL3: KMT2C; [histone H3]-lysine4 N-trimethyltransferase MLL5: KMT2E; [histone H3]-lysine9 N-trimethyltransferase SUV39H: SUV39H1; [histone H3]-lysine9 N-trimethyltransferase EHMT: EHMT1, EHMT2; [histone H3]-N6,N6-dimethyl-lysine9 N-methyltransferase: 113452534, SETDB1 (113452537); [histone H3]-lysine4 N-trimethyltransferase SETD1: SETD1B, 113452159; [histone H3]-lysine36 N-trimethyltransferase: SETD2; [histone H3]-lysine36 N-dimethyltransferase NSD2: NSD2; [histone H3]-lysine4 N-dimethyltransferase / [histone H3]-lysine27 N-dimethyltransferase: 113445632, NSD3; [histone H3]-lysine4/36 N-trimethyltransferase SMYD: SMYD3, SMYD2, SMYD1; [histone H3]-lysine79 N-trimethyltransferase: DOT1L; [histone H3]-lysine27 N-trimethyltransferase EZH2: EZH2; [histone H3]-lysine9 N-trimethyltransferase PRDM2: PRDM2; [histone H3]-lysine4 N-trimethyltransferase MLL4: KMT2B; [histone H3]-lysine36 N-dimethyltransferase NSD1: NSD1; [histone H3]-lysine27 N-trimethyltransferase EZH1: EZH1; [histone H3]-lysine9 N-trimethyltransferase SETDB2: SETDB2; calmodulin-lysine N-methyltransferase: CAMKMT.
- Glutaminyl-tRNA <=> L-Glutamyl-tRNA(Gln). Glutaminyl-tRNA + L-Glutamate + Orthophosphate + ADP <=> L-Glutamyl-tRNA(Gln) + L-Glutamine + ATP + H2O (R03905, EC 6.3.5.7). Catalysed by aspartyl-tRNA(Asn)/glutamyl-tRNA(Gln) amidotransferase subunit A: QRSL1 (113455350); aspartyl-tRNA(Asn)/glutamyl-tRNA(Gln) amidotransferase subunit B: GATB (113434763); aspartyl-tRNA(Asn)/glutamyl-tRNA(Gln) amidotransferase subunit C: GATC (113447097).
- Chondroitin <=> Dermatan (R04104, EC 5.1.3.19). Catalysed by chondroitin-glucuronate 5-epimerase: DSEL (113435542), DSE (113455309).
- 3-Hydroxyisovaleryl-CoA <=> 3-Methylcrotonyl-CoA. 3-Hydroxyisovaleryl-CoA <=> 3-Methylcrotonyl-CoA + H2O (R04137, EC 4.2.1.17). Catalysed by enoyl-CoA hydratase: ECHS1; enoyl-CoA hydratase / 3-hydroxyacyl-CoA dehydrogenase / 3,2-trans-enoyl-CoA isomerase: EHHADH; enoyl-CoA hydratase / long-chain 3-hydroxyacyl-CoA dehydrogenase: HADHA.
- 2-Acyl-1-alkyl-sn-glycero-3-phosphate <=> 1-Alkyl-2-acylglycerol. 2-Acyl-1-alkyl-sn-glycero-3-phosphate + H2O <=> 1-Alkyl-2-acylglycerol + Orthophosphate (R04162, EC 3.1.3.4). Catalysed by phospholipid phosphatase: PLPP2, PLPP3, 113443286, PLPP1.
- Globoside <=> alpha-D-Galactosyl-(1->4)-beta-D-galactosyl-(1->4)-beta-D-glucosyl-(1<->1)-ceramide. alpha-D-Galactosyl-(1->4)-beta-D-galactosyl-(1->4)-beta-D-glucosyl-(1<->1)-ceramide + N-Acetyl-D-galactosamine <=> Globoside + H2O (R04184, EC 3.2.1.52). Catalysed by hexosaminidase: HEXA, HEXB.
- alpha-D-Galactosyl-(1->4)-beta-D-galactosyl-(1->4)-beta-D-glucosyl-(1<->1)-ceramide <=> Lactosylceramide. alpha-D-Galactosyl-(1->4)-beta-D-galactosyl-(1->4)-beta-D-glucosyl-(1<->1)-ceramide + H2O <=> D-Galactose + Lactosylceramide (R03618, EC 3.2.1.22). Catalysed by alpha-galactosidase: GLA.
- (2S,3S)-3-Hydroxy-2-methylbutanoyl-CoA <=> 2-Methylacetoacetyl-CoA. (2S,3S)-3-Hydroxy-2-methylbutanoyl-CoA + NAD+ <=> 2-Methylacetoacetyl-CoA + NADH + H+ (R04203, EC 1.1.1.178, 1.1.1.35). Catalysed by 3-hydroxyacyl-CoA dehydrogenase: HADH; enoyl-CoA hydratase / 3-hydroxyacyl-CoA dehydrogenase / 3,2-trans-enoyl-CoA isomerase: EHHADH; 3-hydroxyacyl-CoA dehydrogenase / 3-hydroxy-2-methylbutyryl-CoA dehydrogenase: HSD17B10 (113443230).
- (2S,3S)-3-Hydroxy-2-methylbutanoyl-CoA <=> 2-Methylbut-2-enoyl-CoA. (2S,3S)-3-Hydroxy-2-methylbutanoyl-CoA <=> 2-Methylbut-2-enoyl-CoA + H2O (R04204, EC 4.2.1.17). Catalysed by enoyl-CoA hydratase: ECHS1; enoyl-CoA hydratase / 3-hydroxyacyl-CoA dehydrogenase / 3,2-trans-enoyl-CoA isomerase: EHHADH; enoyl-CoA hydratase / long-chain 3-hydroxyacyl-CoA dehydrogenase: HADHA.
- 2-Methylbut-2-enoyl-CoA <=> (S)-2-Methylbutanoyl-CoA. (S)-2-Methylbutanoyl-CoA + Acceptor <=> 2-Methylbut-2-enoyl-CoA + Reduced acceptor (R03172, EC 1.3.8.1, 1.3.8.5, 1.3.8.7). Catalysed by butyryl-CoA dehydrogenase: ACADS; acyl-CoA dehydrogenase: ACADM; short-chain 2-methylacyl-CoA dehydrogenase: ACADSB.
- 2-Aminoethylphosphonate <=> CMP-2-aminoethylphosphonate. CTP + 2-Aminoethylphosphonate <=> Diphosphate + CMP-2-aminoethylphosphonate (R04247, EC 2.7.7.14). Catalysed by ethanolamine-phosphate cytidylyltransferase: PCYT2.
- CMP-2-aminoethylphosphonate <=> Diacylglyceryl-2-aminoethylphosphonate. CMP-2-aminoethylphosphonate + 1,2-Diacyl-sn-glycerol <=> CMP + Diacylglyceryl-2-aminoethylphosphonate (R04920, EC 2.7.8.1). Catalysed by ethanolaminephosphotransferase: SELENOI; choline/ethanolamine phosphotransferase: CEPT1.
- trans-3-Hydroxy-L-proline <=> 1-Pyrroline-2-carboxylate. trans-3-Hydroxy-L-proline <=> 1-Pyrroline-2-carboxylate + H2O (R04374, EC 4.2.1.77). Catalysed by trans-L-3-hydroxyproline dehydratase: L3HYPDH (113435089).
- 1-(1-Alkenyl)-sn-glycero-3-phosphoethanolamine <=> O-1-Alk-1-enyl-2-acyl-sn-glycero-3-phosphoethanolamine. Acyl-CoA + 1-(1-Alkenyl)-sn-glycero-3-phosphoethanolamine <=> CoA + O-1-Alk-1-enyl-2-acyl-sn-glycero-3-phosphoethanolamine (R04413, EC 2.3.1.121). Catalysed by lysophospholipid acyltransferase: LPCAT4.
- O-1-Alk-1-enyl-2-acyl-sn-glycero-3-phosphoethanolamine <=> 1-Alkyl-2-acylglycerophosphoethanolamine. 1-Alkyl-2-acylglycerophosphoethanolamine + 2 Ferrocytochrome b5 + Oxygen + 2 H+ <=> O-1-Alk-1-enyl-2-acyl-sn-glycero-3-phosphoethanolamine + 2 Ferricytochrome b5 + 2 H2O (R04571, EC 1.14.19.77). Catalysed by plasmanylethanolamine desaturase: PEDS1 (113434540).
- O-1-Alk-1-enyl-2-acyl-sn-glycero-3-phosphoethanolamine <=> 1-Alkenyl-2-acylglycerol. O-1-Alk-1-enyl-2-acyl-sn-glycero-3-phosphoethanolamine + CMP <=> 1-Alkenyl-2-acylglycerol + CDP-ethanolamine (R07384, EC 2.7.8.1). Catalysed by ethanolaminephosphotransferase: SELENOI; choline/ethanolamine phosphotransferase: CEPT1.
- O-1-Alk-1-enyl-2-acyl-sn-glycero-3-phosphoethanolamine <=> 2-Acyl-1-(1-alkenyl)-sn-glycero-3-phosphate. O-1-Alk-1-enyl-2-acyl-sn-glycero-3-phosphoethanolamine + H2O <=> 2-Acyl-1-(1-alkenyl)-sn-glycero-3-phosphate + Ethanolamine (R07385, EC 3.1.4.4). Catalysed by phospholipase D1/2: PLD1; phospholipase D3/4: 113446626, PLD3.
- Phosphatidylinositol-3,4,5-trisphosphate <=> 1-Phosphatidyl-D-myo-inositol 4,5-bisphosphate. Phosphatidylinositol-3,4,5-trisphosphate + H2O <=> 1-Phosphatidyl-D-myo-inositol 4,5-bisphosphate + Orthophosphate (R04513, EC 3.1.3.67). Catalysed by phosphatidylinositol-3,4,5-trisphosphate 3-phosphatase and dual-specificity protein phosphatase PTEN: PTEN.
- Phosphatidylinositol-3,4,5-trisphosphate <=> 1-Phosphatidyl-D-myo-inositol 4,5-bisphosphate. ATP + 1-Phosphatidyl-D-myo-inositol 4,5-bisphosphate <=> ADP + Phosphatidylinositol-3,4,5-trisphosphate (R04545, EC 2.7.1.153). Catalysed by phosphatidylinositol-4,5-bisphosphate 3-kinase catalytic subunit alpha/beta/delta: PIK3CB (113436835), PIK3CA (113439753), PIK3CD (113446168); phosphatidylinositol-4,5-bisphosphate 3-kinase catalytic subunit gamma: PIK3CG (113436774).
- D-Galactosyl-N-acetyl-D-galactosaminyl-(N-acetylneuraminyl)-D-galactosyl-D-glucosylceramide <=> N-Acetyl-D-galactosaminyl-(N-acetylneuraminyl)-D-galactosyl-D-glucosylceramide. D-Galactosyl-N-acetyl-D-galactosaminyl-(N-acetylneuraminyl)-D-galactosyl-D-glucosylceramide + H2O <=> N-Acetyl-D-galactosaminyl-(N-acetylneuraminyl)-D-galactosyl-D-glucosylceramide + D-Galactose (R04633, EC 3.2.1.23). Catalysed by beta-galactosidase: GLB1.
- N-Acetyl-D-galactosaminyl-(N-acetylneuraminyl)-D-galactosyl-D-glucosylceramide <=> GM3. N-Acetyl-D-galactosaminyl-(N-acetylneuraminyl)-D-galactosyl-D-glucosylceramide + H2O <=> GM3 + N-Acetyl-D-galactosamine (R04586, EC 3.2.1.52). Catalysed by hexosaminidase: HEXA, HEXB.
- GM3 <=> Lactosylceramide. Lactosylceramide + N-Acetylneuraminate <=> GM3 + H2O (R03491, EC 3.2.1.18). Catalysed by sialidase-1: NEU1; sialidase-2/3/4: NEU4, 113451251, NEU3.
- 17alpha,21-Dihydroxy-5beta-pregnane-3,11,20-trione <=> Cortisone. 17alpha,21-Dihydroxy-5beta-pregnane-3,11,20-trione + NADP+ <=> Cortisone + NADPH + H+ (R02893, EC 1.3.1.3). Catalysed by 3-oxo-5-beta-steroid 4-dehydrogenase: AKR1D1.
- Dihydrocortisol <=> Cortisol. Dihydrocortisol + NADP+ <=> Cortisol + NADPH + H+ (R02841, EC 1.3.1.3). Catalysed by 3-oxo-5-beta-steroid 4-dehydrogenase: AKR1D1.
- 21-Deoxycortisol <=> 11beta-Hydroxyprogesterone. 21-Deoxycortisol + [Oxidized NADPH---hemoprotein reductase] + H2O <=> 11beta-Hydroxyprogesterone + [Reduced NADPH---hemoprotein reductase] + Oxygen (R04852, EC 1.14.14.19). Catalysed by steroid 17alpha-monooxygenase / 17alpha-hydroxyprogesterone deacetylase: CYP17A1.
- 5-Hydroxyindoleacetaldehyde <=> 5-Hydroxyindoleacetate. 5-Hydroxyindoleacetaldehyde + NAD+ + H2O <=> 5-Hydroxyindoleacetate + H+ + NADH (R04903, EC 1.2.1.3). Catalysed by aldehyde dehydrogenase (NAD+): ALDH16A1, ALDH2, ALDH3A2; aldehyde dehydrogenase family 9 member A1: ALDH9A1; aldehyde dehydrogenase family 7 member A1: ALDH7A1.
- 5-Hydroxyindoleacetaldehyde <=> 5-Hydroxyindoleacetate. 5-Hydroxyindoleacetaldehyde + Oxygen + H2O <=> 5-Hydroxyindoleacetate + Hydrogen peroxide (R04904, EC 1.2.3.1). Catalysed by aldehyde oxidase: AOX1.
- 5-Hydroxykynurenamine <=> 5-Hydroxykynurenine. 5-Hydroxykynurenamine + CO2 <=> 5-Hydroxykynurenine (R04909, EC 4.1.1.28). Catalysed by aromatic-L-amino-acid/L-tryptophan decarboxylase: DDC.
- Se-Methyl-L-selenocysteine <=> Methaneselenol. Se-Methyl-L-selenocysteine + H2O <=> Pyruvate + Ammonia + Methaneselenol (R09366, EC 4.4.1.1, 4.4.1.13). Catalysed by kynurenine---oxoglutarate transaminase / cysteine-S-conjugate beta-lyase / glutamine---phenylpyruvate transaminase: KYAT3, KYAT1; cystathionine gamma-lyase: CTH.
- L-Selenocystathionine <=> Selenohomocysteine. L-Selenocystathionine + H2O <=> Selenohomocysteine + Ammonia + Pyruvate (R04941, EC 4.4.1.13). Catalysed by kynurenine---oxoglutarate transaminase / cysteine-S-conjugate beta-lyase / glutamine---phenylpyruvate transaminase: KYAT3, KYAT1.
- Selenohomocysteine <=> L-Selenomethionine. Selenohomocysteine + 5-Methyltetrahydropteroyltri-L-glutamate <=> L-Selenomethionine + Tetrahydropteroyltri-L-glutamate (R09365, EC 2.1.1.13). Catalysed by 5-methyltetrahydrofolate--homocysteine methyltransferase: MTR.
- L-Selenomethionine <=> Methaneselenol. L-Selenomethionine + H2O <=> Methaneselenol + Ammonia + 2-Oxobutanoate (R04770, EC 4.4.1.1). Catalysed by cystathionine gamma-lyase: CTH.
- L-Selenomethionine <=> Selenomethionyl-tRNA(Met). ATP + L-Selenomethionine + tRNA(Met) <=> AMP + Diphosphate + Selenomethionyl-tRNA(Met) (R04773, EC 6.1.1.10). Catalysed by methionyl-tRNA synthetase: MARS2 (113437812), MARS1 (113444918).
- D-Urobilinogen <=> Bilirubin beta-diglucuronide. Bilirubin beta-diglucuronide + 2 H2O + 3 Reduced acceptor <=> D-Urobilinogen + 2 D-Glucuronate + 3 Acceptor (R04979, EC 3.2.1.31). Catalysed by beta-glucuronidase: GUSB.
- GA1 <=> GA2. GA1 + H2O <=> GA2 + D-Galactose (R05112, EC 3.2.1.23). Catalysed by beta-galactosidase: GLB1.
- GA2 <=> Lactosylceramide. GA2 + H2O <=> Lactosylceramide + N-Acetyl-D-galactosamine (R03492, EC 3.2.1.52). Catalysed by hexosaminidase: HEXA, HEXB.
- trans-3-Chloroacrylic acid <=> trans-3-Chloroallyl aldehyde. trans-3-Chloroallyl aldehyde + H2O <=> trans-3-Chloroacrylic acid + 2 H+ (R05237, EC 1.2.1.3). Catalysed by aldehyde dehydrogenase (NAD+): ALDH16A1, ALDH2, ALDH3A2.
- trans-3-Chloroallyl aldehyde <=> trans-3-Chloro-2-propene-1-ol. trans-3-Chloro-2-propene-1-ol + NAD+ <=> trans-3-Chloroallyl aldehyde + NADH + H+ (R05233, EC 1.1.1.1). Catalysed by S-(hydroxymethyl)glutathione dehydrogenase / alcohol dehydrogenase: 113434838.
- cis-3-Chloroacrylic acid <=> cis-3-Chloroallyl aldehyde. cis-3-Chloroallyl aldehyde + H2O <=> cis-3-Chloroacrylic acid + 2 H+ (R05238, EC 1.2.1.3). Catalysed by aldehyde dehydrogenase (NAD+): ALDH16A1, ALDH2, ALDH3A2.
- cis-3-Chloroallyl aldehyde <=> cis-3-Chloro-2-propene-1-ol. cis-3-Chloro-2-propene-1-ol + NAD+ <=> cis-3-Chloroallyl aldehyde + NADH + H+ (R05234, EC 1.1.1.1). Catalysed by S-(hydroxymethyl)glutathione dehydrogenase / alcohol dehydrogenase: 113434838.
- Chloroacetic acid <=> Chloroacetaldehyde. Chloroacetaldehyde + NAD+ + H2O <=> Chloroacetic acid + NADH + H+ (R05286, EC 1.2.1.3). Catalysed by aldehyde dehydrogenase (NAD+): ALDH16A1, ALDH2, ALDH3A2.
- cis-2-Chloro-4-carboxymethylenebut-2-en-1,4-olide <=> 2-Chloromaleylacetate. cis-2-Chloro-4-carboxymethylenebut-2-en-1,4-olide + H2O <=> 2-Chloromaleylacetate (R05511, EC 3.1.1.45). Catalysed by carboxymethylenebutenolidase: 113436478.
- Reduced riboflavin <=> Riboflavin. Reduced riboflavin + NADP+ <=> Riboflavin + NADPH + H+ (R05707, EC 1.5.1.30). Catalysed by biliverdin reductase / flavin reductase: BLVRB.
- 1-Phosphatidyl-1D-myo-inositol 3,5-bisphosphate <=> 1-Phosphatidyl-1D-myo-inositol 3-phosphate. ATP + 1-Phosphatidyl-1D-myo-inositol 3-phosphate <=> ADP + 1-Phosphatidyl-1D-myo-inositol 3,5-bisphosphate (R05802, EC 2.7.1.150). Catalysed by 1-phosphatidylinositol-3-phosphate 5-kinase: PIKFYVE (113441007).
- Sialyl-Tn antigen <=> Tn antigen. CMP-N-acetylneuraminate + Tn antigen <=> CMP + Sialyl-Tn antigen (R05911, EC 2.4.3.3). Catalysed by alpha-N-acetylgalactosaminide alpha-2,6-sialyltransferase (sialyltransferase 7A): ST6GALNAC1.
- GT1aalpha <=> GD1a. CMP-N-acetylneuraminate + GD1a <=> CMP + GT1aalpha (R05945). Catalysed by N-acetylgalactosaminide alpha-2,6-sialyltransferase (sialyltransferase 7F): ST6GALNAC6 (113443842).
